One subsystem of Path2Models BMID000000142163, a genome-scale metabolic model of Turneriella parva (strain ATCC BAA-1111 / DSM 21527 / NCTC 11395 / H): 16 reactions and 15 genes.
The model assigns no subsystems; reactions are grouped by the KEGG pathway of their KEGG reaction, so a group may be only a fragment of its pathway. Arrows are two-way because the pipeline did not curate directions.

1. protoheme IX farnesyltransferase, EC 2.5.1.-
   H2O + heme b + Farnesyl diphosphate <=> diphosphate(3-) + ferroheme o  (intracellular)
   Genes: Turpa_1698

2. R07412
   ferroheme o <=> heme a  (intracellular)
   Genes: Turpa_2102 or Turpa_3815

3. L-glutamate:tRNA(Glu) ligase (AMP-forming), EC 6.1.1.17, 6.1.1.24
   ATP + L-glutamate + tRNA(Glu) <=> diphosphate(3-) + AMP + L-glutamyl-tRNA(Glu)  (intracellular)
   Genes: Turpa_1783 or Turpa_0205

4. L-glutamate-semialdehyde: NADP+ oxidoreductase(L-glutamyl-tRNA(Glu)-forming), EC 1.2.1.70
   H(+) + NADPH + L-glutamyl-tRNA(Glu) <=> (S)-4-amino-5-oxopentanoic acid zwitterion + NADP(+) + tRNA(Glu)  (intracellular)
   Genes: Turpa_4125

5. (S)-4-Amino-5-oxopentanoate 4,5-aminomutase, EC 5.4.3.8
   5-aminolevulinate <=> (S)-4-amino-5-oxopentanoic acid zwitterion  (intracellular)
   Genes: Turpa_4127

6. protoheme ferro-lyase (protoporphyrin-forming), EC 4.99.1.1
   2 H(+) + heme b <=> Fe(2+) + Protoporphyrin  (intracellular)
   Genes: Turpa_2064

7. S-Adenosyl-L-methionine:uroporphyrin-III C-methyltransferase, EC 4.99.1.4
   H(+) + 2 H(+) + siroheme <=> Fe(2+) + sirohydrochlorin  (intracellular)
   Genes: Turpa_3808

8. S-Adenosyl-L-methionine:uroporphyrin-III C-methyltransferase, EC 1.3.1.76, 2.1.1.107
   H(+) + NADH(2-) + sirohydrochlorin <=> NAD(+) + dihydrosirohydrochlorin  (intracellular)
   Genes: Turpa_3808

9. S-adenosyl-L-methionine:uroporphyrin-III C-methyltransferase, EC 2.1.1.107
   H(+) + 2 S-adenosyl-L-homocysteine + dihydrosirohydrochlorin <=> 2 S-adenosyl-L-methionine + uroporphyrinogen III(8-)  (intracellular)
   Genes: Turpa_3807

10. coproporphyrinogen-III:S-adenosyl-L-methionine oxidoreductase(decarboxylating), EC 1.3.99.22
   2 CO(2) + 2 5'-deoxyadenosine + protoporphyrinogen(2-) + 2 L-methionine zwitterion <=> 2 S-adenosyl-L-methionine + coproporphyrinogen III(4-)  (intracellular)
   Genes: Turpa_0137 or Turpa_4021

11. Uroporphyrinogen-III carboxy-lyase, EC 4.1.1.37
   4 H(+) + uroporphyrinogen III(8-) <=> 4 CO(2) + coproporphyrinogen III(4-)  (intracellular)
   Genes: Turpa_4130

12. Uroporphyrinogen I carboxy-lyase, EC 4.1.1.37
   4 H(+) + uroporphyrinogen I <=> 4 CO(2) + coproporphyrinogen I  (intracellular)
   Genes: Turpa_4130

13. Coproporphyrinogen:oxygen oxidoreductase(decarboxylating), EC 1.3.3.3
   2 H(+) + dioxygen + coproporphyrinogen III(4-) <=> 2 CO(2) + 2 H2O + protoporphyrinogen(2-)  (intracellular)
   Genes: Turpa_0137 or Turpa_4021

14. protoporphyrinogen-IX:oxygen oxidoreductase, EC 1.3.3.4
   3 hydrogen peroxide + Protoporphyrin <=> protoporphyrinogen(2-) + 3 dioxygen  (intracellular)
   Genes: Turpa_1383

15. protoporphyrinogen IX:menaquinone oxidoreductase, EC 1.3.5.3
   Protoporphyrin + 3 Menaquinol <=> protoporphyrinogen(2-) + 3 Menaquinone  (intracellular)
   Genes: Turpa_1383

16. 5-aminolevulinate hydro-lyase (adding 5-aminolevulinate and cyclizing; porphobilinogen-forming), EC 4.2.1.24
   H(+) + 2 H2O + porphobilinogen(1-) <=> 2 5-aminolevulinate  (intracellular)
   Genes: Turpa_2742

Subsystem: Porphyrin and chlorophyll metabolism